Model Exported from COBRA Toolbox (Ampholyt/ppa-yli-comparison): Arginine and Proline Metabolism
Organism: Yarrowia lipolytica CLIB122
36 reactions and 29 genes.

- H + S Adenosyl L methionine -> CO2 + S_Adenosylmethioninamine in the cytoplasm. adenosylmethionine decarboxylase (EC 4.1.1.50), encoded by COBRAProtein265 [YALI0D07535g].
- S_Adenosylmethioninamine + Putrescine -> H + Spermidine + 5_Methylthioadenosine in the cytoplasm. spermidine synthase (EC 2.5.1.16), encoded by COBRAProtein496 [YALI0E33143g].
- H2O [cytoplasm] + Ubiquinone_6 [mitochondrion] + Spermidine [cytoplasm] -> 4_Aminobutanal [cytoplasm] + Ubiquinol_6 [mitochondrion] + 1 3 Diaminopropane [cytoplasm]. deoxyhypusine synthase cytosolicmitochondrial, no gene assigned.
- S_Adenosylmethioninamine + Spermidine -> H + Spermine + 5_Methylthioadenosine in the cytoplasm. spermine synthase (EC 2.5.1.16, 2.5.1.22), encoded by COBRAProtein362 [YALI0E04763g].
- H2O + 2 ATP + Bicarbonate + L_Glutamine -> 2 H + Phosphate + 2 ADP + L_Glutamate + Carbamoyl_phosphate in the cytoplasm. carbamoyl phosphate synthase glutamine hydrolysing (EC 6.3.5.5), encoded by COBRAProtein226 [YALI0C23969g] and COBRAProtein263 [YALI0D07370g] and COBRAProtein383 [YALI0E09493g].
- Carbamoyl_phosphate + Ornithine -> H + Phosphate + L_Citrulline in the cytoplasm. ornithine carbamoyltransferase irreversible, encoded by COBRAProtein290 [YALI0D14894g].
- L_Aspartate + ATP + L_Citrulline <-> H + AMP + Diphosphate + N omega L Arginino succinate in the cytoplasm. argininosuccinate synthase reversible, no gene assigned.
- N omega L Arginino succinate <-> L_Arginine + Fumarate in the cytoplasm. argininosuccinate lyase (EC 4.3.2.1), encoded by COBRAProtein339 [YALI0D26367g].
- H2O + L_Arginine -> Urea + Ornithine in the cytoplasm. arginase (EC 3.5.3.1), encoded by COBRAProtein380 [YALI0E07535g].
- H + Ornithine -> CO2 + Putrescine in the cytoplasm. Ornithine Decarboxylase (EC 4.1.1.17), encoded by COBRAProtein96 [YALI0B11330g].
- 2_Oxoglutarate + Ornithine -> L_Glutamate + L Glutamate 5 semialdehyde in the cytoplasm. ornithine transaminase (EC 2.6.1.13), encoded by COBRAProtein165 [YALI0C04433g].
- L Glutamate 5 semialdehyde <-> H2O + H + 1 Pyrroline 5 carboxylate in the cytoplasm. L glutamate 5 semialdehyde dehydratase reversible, no gene assigned.
- 2 H + Nicotinamide adenine dinucleotide phosphate reduced + 1 Pyrroline 5 carboxylate -> NADP+ + L_Proline in the cytoplasm. pyrroline 5 carboxylate reductase (EC 1.5.1.2), encoded by COBRAProtein105 [YALI0B14399g].
- ATP + L_Proline + tRNA Pro -> AMP + Diphosphate + L Prolyl tRNA Pro in the cytoplasm. Prolyl tRNA synthetase (EC 6.1.1.15), encoded by COBRAProtein295 [YALI0D15620g] or COBRAProtein366 [YALI0E05027g].
- ATP + L_Glutamate -> ADP + L Glutamate 5 phosphate in the cytoplasm. glutamate 5 kinase (EC 2.7.2.11), encoded by COBRAProtein44 [YALI0A19206g].
- H + Nicotinamide adenine dinucleotide reduced + L Glutamate 5 phosphate -> Phosphate + NAD+ + L Glutamate 5 semialdehyde in the cytoplasm. glutamate 5 semialdehyde dehydrogenase (EC 1.2.1.41), encoded by COBRAProtein482 [YALI0E30481g].
- H + Nicotinamide adenine dinucleotide phosphate reduced + L Glutamate 5 phosphate -> NADP+ + Phosphate + L Glutamate 5 semialdehyde in the cytoplasm. glutamate 5 semialdehyde dehydrogenase (EC 1.2.1.41), encoded by COBRAProtein482 [YALI0E30481g].
- ATP + L_Arginine + tRNA Arg -> AMP + Diphosphate + L Arginyl tRNA Arg in the cytoplasm. Arginyl tRNA synthetase (EC 6.1.1.19), encoded by COBRAProtein432 [YALI0E17985g].
- H2O + 4_Guanidinobutanamide -> Ammonium + 4_Guanidinobutanoate in the cytoplasm. amidase (EC 3.5.1.4), encoded by COBRAProtein391 [YALI0E11847g] and COBRAProtein504 [YALI0E34771g] and COBRAProtein578 [YALI0F16401g].
- ATP + L_Arginine + tRNA Arg -> AMP + Diphosphate + L Arginyl tRNA Arg in the mitochondrion. Arginyl tRNA synthetase mitochondrial (EC 6.1.1.19), encoded by COBRAProtein432 [YALI0E17985g].
- 2 ATP + L_Glutamine + H2O + Bicarbonate -> 2 H + 2 ADP + Carbamoyl_phosphate + L_Glutamate + Phosphate in the nucleus. carbamoyl phosphate synthase glutamine hydrolysing nuclear (EC 6.3.5.5), encoded by COBRAProtein383 [YALI0E09493g].
- 2_Oxoglutarate + L erythro 4 Hydroxyglutamate -> 4 Hydroxy 2 oxoglutarate + L_Glutamate in the cytoplasm. L erythro 4 Hydroxyglutamate2 oxoglutarate aminotransferase (EC 2.6.1.23), encoded by COBRAProtein62 [YALI0B02178g] and COBRAProtein630 [YALI0F29337g].
- 2_Oxoglutarate + L erythro 4 Hydroxyglutamate -> 4 Hydroxy 2 oxoglutarate + L_Glutamate in the peroxisome. L erythro 4 Hydroxyglutamate2 oxoglutarate aminotransferase peroxisomal (EC 2.6.1.23), encoded by COBRAProtein62 [YALI0B02178g] and COBRAProtein630 [YALI0F29337g].
- L Glutamate 5 semialdehyde <-> H + H2O + 1 Pyrroline 5 carboxylate in the mitochondrion. L glutamate 5 semialdehyde dehydratase reversible mitochondrial, no gene assigned.
- 2 H + Nicotinamide adenine dinucleotide reduced + L 1 Pyrroline 3 hydroxy 5 carboxylate -> NAD+ + trans 4 Hydroxy L proline in the cytoplasm. L hydroxyproline reductase NAD (EC 1.5.1.12, 1.5.1.2), encoded by COBRAProtein7 [YALI0A02541g].
- 2 H + Nicotinamide adenine dinucleotide phosphate reduced + L 1 Pyrroline 3 hydroxy 5 carboxylate -> NADP+ + trans 4 Hydroxy L proline in the cytoplasm. L hydroxyproline reductase NADP (EC 1.5.1.12, 1.5.1.2), encoded by COBRAProtein105 [YALI0B14399g].
- trans 4 Hydroxy L proline + NAD+ -> 2 H + Nicotinamide adenine dinucleotide reduced + L 1 Pyrroline 3 hydroxy 5 carboxylate in the mitochondrion. L hydroxyproline dehydrogenase NAD mitochondrial (EC 1.5.1.12, 1.5.1.2), encoded by COBRAProtein92 [YALI0B09647g].
- 2 H2O + NAD+ + L 1 Pyrroline 3 hydroxy 5 carboxylate -> H + Nicotinamide adenine dinucleotide reduced + L erythro 4 Hydroxyglutamate in the mitochondrion. L 1 pyrroline 3 hydroxy 5 carboxylate dehydrogenase (EC 1.2.1.88, 1.5.1, 1.5.1.12), encoded by COBRAProtein92 [YALI0B09647g].
- 2_Oxoglutarate + L erythro 4 Hydroxyglutamate -> 4 Hydroxy 2 oxoglutarate + L_Glutamate in the mitochondrion. L erythro 4 Hydroxyglutamate2 oxoglutarate aminotransferase mitochondrial (EC 2.6.1.23), encoded by COBRAProtein62 [YALI0B02178g] and COBRAProtein630 [YALI0F29337g].
- Acetyl_CoA + L_Glutamate -> H + Coenzyme_A + N Acetyl L glutamate in the mitochondrion. N acteylglutamate synthase mitochondrial (EC 2.3.1.1), encoded by COBRAProtein120 [YALI0B16390g].
- N Acetyl L glutamate + ATP -> N Acetyl L glutamyl 5 phosphate + ADP in the mitochondrion. acetylglutamate kinase mitochondrial (EC 2.7.2.8), encoded by COBRAProtein125 [YALI0B17666g].
- H + N Acetyl L glutamyl 5 phosphate + Nicotinamide adenine dinucleotide phosphate reduced -> N Acetyl L glutamate 5 semialdehyde + NADP+ + Phosphate in the mitochondrion. N acetyl g glutamyl phosphate reductase irreversible mitochondrial (EC 1.2.1.38), encoded by COBRAProtein125 [YALI0B17666g].
- L_Glutamate + N Acetyl L glutamate 5 semialdehyde -> N2 Acetyl L ornithine + 2_Oxoglutarate in the mitochondrion. acteylornithine transaminase irreversible mitochondrial (EC 2.6.1.11), encoded by COBRAProtein323 [YALI0D22847g].
- L_Glutamate + N2 Acetyl L ornithine -> N Acetyl L glutamate + Ornithine in the mitochondrion. ornithine transacetylase irreversible mitochondrial (EC 2.3.1.35), encoded by COBRAProtein397 [YALI0E13057g].
- trans 4 Hydroxy L proline + NADP+ -> 2 H + Nicotinamide adenine dinucleotide phosphate reduced + L 1 Pyrroline 3 hydroxy 5 carboxylate in the mitochondrion. L hydroxyproline dehydrogenase NADP mitochondrial (EC 1.5.1.12, 1.5.1.2), encoded by COBRAProtein92 [YALI0B09647g].
- NAD+ + L_Proline -> 2 H + Nicotinamide adenine dinucleotide reduced + 1 Pyrroline 5 carboxylate in the mitochondrion. proline oxidase NAD mitochondrial (EC 1.5.1.2, 1.5.99.8), encoded by COBRAProtein91 [YALI0B09625g].